GCF_000203855.3_ASM20385v3_genomic (zimmmermann-kogadeeva-group/GEMsembler): L-lysine degradation XI (mammalian)
Organism: an organism or community that the file does not name
6 reactions and 7 genes.

1. N6-(L-1,3-Dicarboxypropyl)-L-lysine:NADP+ oxidoreductase (L-lysine-forming), EC 1.5.1.8
   H2O + NADP + Saccharopine <-> H+ + NADPH + 2-Oxoglutarate + L-Lysine  (cytosol)
   Genes: NC_004567.2_2497191_2496358 or NC_004567.2_2496303_2495515 or NC_004567.2_3018741_3017896 or NC_004567.2_2820833_2820198
   KEGG R00716; MetaNetX MNXR104238

2. L-2-Aminoadipate:2-oxoglutarate aminotransferase, EC 2.6.1.39
   2-Oxoglutarate + L-2-Aminoadipate <-> L-Glutamate + 2-Oxoadipate  (cytosol)
   Genes: NC_004567.2_2858550_2859728
   KEGG R01939; MetaNetX MNXR95160

3. N6-(L-1,3-Dicarboxypropyl)-L-lysine:NAD+ oxidoreductase, EC 1.5.1.9
   H2O + NAD + Saccharopine <-> H+ + NADH + L-Glutamate + 2-Aminoadipate 6-semialdehyde  (cytosol)
   KEGG R02313; MetaNetX MNXR105347

4. L-2-Aminoadipate-6-semialdehyde:NAD+ 6-oxidoreductase, EC 1.2.1.31
   H2O + NAD + 2-Aminoadipate 6-semialdehyde <-> 2 H+ + NADH + L-2-Aminoadipate  (cytosol)
   Genes: NC_004567.2_544766_550726 and NC_004567.2_537698_546436
   KEGG R03102; MetaNetX MNXR95158

5. L-2-Aminoadipate-6-semialdehyde:NADP+ 6-oxidoreductase, EC 1.2.1.31
   H2O + NADP + 2-Aminoadipate 6-semialdehyde <-> 2 H+ + NADPH + L-2-Aminoadipate  (cytosol)
   Genes: NC_004567.2_544766_550726 and NC_004567.2_537698_546436
   KEGG R03103; MetaNetX MNXR107948

6. L-2-Aminoadipate-6-semialdehyde:NAD(P)+ 6-oxidoreductase, EC 1.2.1.31
   PPi + alpha-Aminoadipoyl-C6-AMP -> ATP + L-2-Aminoadipate  (cytosol)
   Genes: NC_004567.2_544766_550726 and NC_004567.2_537698_546436
   KEGG R03098; MetaNetX MNXR107947